SRR9206317.asm1 (Gibbons-Lab/2021_microbiome_course_data): Purine and Pyrimidine Biosynthesis
Organism: an organism or community that the file does not name
28 reactions and 28 genes.
The model file names no subsystems; reactions are grouped by the subsystem or pathway that their identifiers have in BiGG, VMH, KEGG or MetaCyc, so a group may be only a fragment of its pathway.

1. Adenylosuccinate synthase, EC 6.3.4.4
   L-Aspartate + GTP + IMP => N6-(1,2-Dicarboxyethyl)-AMP + GDP + 2 H+ + Phosphate  (cytosol)
   Genes: k141_22_157

2. Adenylsuccinate lyase, EC 4.3.2.2
   N6-(1,2-Dicarboxyethyl)-AMP <=> AMP + Fumarate  (cytosol)
   Genes: k141_33_64

3. Adenylosuccinate lyase, EC 4.3.2.2
   (S)-2-[5-Amino-1-(5-phospho-D-ribosyl)imidazole-4-carboxamido]succinate <=> 5-Amino-1-(5-Phospho-D-ribosyl)imidazole-4-carboxamide + Fumarate  (cytosol)
   Genes: k141_33_64

4. Phosphoribosylaminoimidazolecarboxamide formyltransferase, EC 2.1.2.3
   10-Formyltetrahydrofolate + 5-Amino-1-(5-Phospho-D-ribosyl)imidazole-4-carboxamide <=> 5-Formamido-1-(5-phospho-D-ribosyl)imidazole-4-carboxamide + 5,6,7,8-Tetrahydrofolate  (cytosol)
   Genes: k141_12_20

5. IMP cyclohydrolase, EC 2.1.2.3, 3.5.4.10
   H2O + IMP <=> 5-Formamido-1-(5-phospho-D-ribosyl)imidazole-4-carboxamide  (cytosol)
   Genes: k141_12_20

6. Phosphoribosylglycinamide formyltransferase, EC 2.1.2.2
   10-Formyltetrahydrofolate + N1-(5-Phospho-D-ribosyl)glycinamide <=> N2-Formyl-N1-(5-phospho-D-ribosyl)glycinamide + H+ + 5,6,7,8-Tetrahydrofolate  (cytosol)
   Genes: k141_12_19 or k141_12_21 or k141_43_37

7. Phosphoribosylformylglycinamidine synthase, EC 6.3.5.3
   ATP + N2-Formyl-N1-(5-phospho-D-ribosyl)glycinamide + L-Glutamine + H2O => ADP + 2-(Formamido)-N1-(5-phospho-D-ribosyl)acetamidine + L-Glutamate + 2 H+ + Phosphate  (cytosol)
   Genes: k141_12_15

8. Phosphoribosylaminoimidazole synthase, EC 6.3.3.1
   ATP + 2-(Formamido)-N1-(5-phospho-D-ribosyl)acetamidine => ADP + 5-amino-1-(5-phospho-D-ribosyl)imidazole + H+ + Phosphate  (cytosol)
   Genes: k141_12_18 or k141_12_21

9. Phosphoribosylaminoimidazole carboxylase, EC 6.3.4.18
   5-amino-1-(5-phospho-D-ribosyl)imidazole + ATP + Bicarbonate => 5-phosphoribosyl-5-carboxyaminoimidazole + ADP + H+ + Phosphate  (cytosol)
   Genes: k141_12_13 or k141_12_14

10. Phosphoribosylaminoimidazole carboxylase (mutase rxn), EC 5.4.99.18
   5-amino-1-(5-phospho-D-ribosyl)imidazole-4-carboxylate <=> 5-phosphoribosyl-5-carboxyaminoimidazole  (cytosol)
   Genes: k141_12_13

11. Fumarate dependent DHORD, EC 1.3.98.1
   (S)-Dihydroorotate + Fumarate => Orotate + Succinate  (cytosol)
   Genes: k141_0_150 or k141_0_174 or k141_0_8

12. Orotate phosphoribosyltransferase, EC 2.4.2.10
   Orotidine 5'-phosphate + Diphosphate <=> Orotate + 5-Phospho-alpha-D-ribose 1-diphosphate  (cytosol)
   Genes: k141_0_4

13. Glutamine phosphoribosyldiphosphate amidotransferase, EC 2.4.2.14
   L-Glutamine + H2O + 5-Phospho-alpha-D-ribose 1-diphosphate => L-Glutamate + Diphosphate + 5-Phospho-beta-D-ribosylamine  (cytosol)
   Genes: k141_12_17

14. Phosphoribosylglycinamide synthase, EC 6.3.4.13
   ATP + Glycine + 5-Phospho-beta-D-ribosylamine <=> ADP + N1-(5-Phospho-D-ribosyl)glycinamide + H+ + Phosphate  (cytosol)
   Genes: k141_12_18 or k141_12_21

15. GAR transformylase-T, EC 2.1.2.-
   ATP + Formate + N1-(5-Phospho-D-ribosyl)glycinamide => ADP + N2-Formyl-N1-(5-phospho-D-ribosyl)glycinamide + H+ + Phosphate  (cytosol)
   Genes: k141_12_19 or k141_43_37

16. Aspartate carbamoyltransferase, EC 2.1.3.2
   L-Aspartate + Carbamoyl phosphate => N-Carbamoyl-L-aspartate + H+ + Phosphate  (cytosol)
   Genes: k141_0_10 or k141_0_3 or (k141_0_12 and k141_0_3)

17. Dihydroorotase, EC 3.5.2.3
   (S)-Dihydroorotate + H2O <=> N-Carbamoyl-L-aspartate + H+  (cytosol)
   Genes: k141_0_12 or k141_0_3

18. CTP synthase (glutamine), EC 6.3.4.2
   ATP + L-Glutamine + H2O + UTP => ADP + CTP + L-Glutamate + 2 H+ + Phosphate  (cytosol)
   Genes: k141_11_67

19. Dihydoorotic acid dehydrogenase (quinone8)
   (S)-Dihydroorotate + Ubiquinone-8 => Orotate + Ubiquinol-8  (cytosol)
   Genes: k141_0_150 or k141_0_9 or (k141_0_8 and k141_0_9)

20. Dihydroorotic acid (menaquinone-8)
   (S)-Dihydroorotate + Menaquinone 8 => Menaquinol 8 + Orotate  (cytosol)
   Genes: k141_0_150 or (k141_0_8 and k141_0_9)

21. Dihydoorotic acid dehydrogenase  irreversible, EC 1.3.99.11
   (S)-Dihydroorotate + O2 => Hydrogen peroxide + Orotate  (cytosol)
   Genes: k141_0_150 or (k141_0_8 and k141_0_9)

22. IMP dehydrogenase, EC 1.1.1.205
   H2O + IMP + NAD+ => H+ + NADH + Xanthosine 5'-phosphate  (cytosol)
   Genes: k141_46_30

23. GMP synthase, EC 6.3.5.2
   ATP + Ammonium + Xanthosine 5'-phosphate => AMP + GMP + 2 H+ + Diphosphate  (cytosol)
   Genes: k141_46_29

24. Guanylate kinase  GMPdATP, EC 2.7.4.8
   DATP + GMP <=> DADP + GDP  (cytosol)
   Genes: k141_59_162

25. GMP synthase, EC 6.3.5.2
   ATP + L-Glutamine + H2O + Xanthosine 5'-phosphate => AMP + L-Glutamate + GMP + 2 H+ + Diphosphate  (cytosol)
   Genes: k141_46_29

26. Orotidine-5'-phosphate decarboxylase, EC 4.1.1.23
   H+ + Orotidine 5'-phosphate => CO2 + UMP  (cytosol)
   Genes: k141_0_7

27. Phosphoribosylaminoimidazolesuccinocarboxamide synthase, EC 6.3.2.6
   5-amino-1-(5-phospho-D-ribosyl)imidazole-4-carboxylate + L-Aspartate + ATP => (S)-2-[5-Amino-1-(5-phospho-D-ribosyl)imidazole-4-carboxamido]succinate + ADP + H+ + Phosphate  (cytosol)
   Genes: k141_12_16

28. YUMP synthetase
   Alpha-D-Ribose 5-phosphate + Uracil <=> H2O + Pseudouridine 5 phosphate  (cytosol)
   Genes: k141_22_164 or k141_38_291 or (k141_22_164 and k141_26_16)

Genes: k141_33_64, k141_22_157, k141_12_20, k141_12_13, k141_12_14, k141_0_10, k141_0_3, k141_0_12, k141_11_67, k141_0_150, k141_0_9, k141_0_8, k141_0_174, k141_12_19, k141_12_21, k141_43_37, k141_59_162, k141_12_17, k141_46_29, k141_46_30, k141_0_7, k141_0_4, k141_12_18, k141_12_16, k141_12_15, k141_22_164, k141_38_291, k141_26_16